AGORA2 Enterococcus faecium 2006 70 121: Citric acid cycle
Organism: Enterococcus faecium 2006 70 121
5 reactions and 3 genes.

reaction | equation | compartment | EC | gene rule | PMID
Malate Dehydrogenase | L-malate + NAD+ <=> H+ + NADH + Oxaloacetate | cytosol | 1.1.1.299, 1.1.1.37 | 1157417.3.2281_38.peg | -
malic enzyme (NAD) | L-malate + NAD+ => CO2 + NADH + Pyruvate | cytosol | 1.1.1.38 | SE1_RS05235 | -
fumarate reductase | Fumarate + Menaquinol 8 => Menaquinone 8 + Succinate | cytosol | 1.3.99.1 | SE1_RS11050 and unknown genes | -
succinate dehydrogenase | FAD + Succinate <=> FADH2 + Fumarate | cytosol | 1.3.5.2 | SE1_RS11050 | -
fumarate reductase | Fumarate + Ubiquinol-8 => Ubiquinone-8 + Succinate | cytosol | 1.3.99.1 | - | -

Genes: SE1_RS11050, 1157417.3.2281_38.peg, SE1_RS05235